Inositol phosphate metabolism in Shigella flexneri 2002017
Subsystem of AGORA 1.03 Shigella flexneri 2002017, a genome-scale metabolic model of Shigella flexneri 2002017. It holds 3 reactions and 1 gene.

reaction | equation | compartment | EC | gene rule | PMID
MI1PP: Myo-Inositol 1-Phosphatase | Water + 1D-myo-inositol 1-phosphate(2-) -> myo-inositol + hydrogenphosphate | cytosol | 3.1.3.25 | g.2556.peg.2294 | -
MI3PP: Myo-Inositol 3-Phosphatase | Water + 1D-myo-inositol 3-phosphate(2-) -> myo-inositol + hydrogenphosphate | cytosol | 3.1.3.25 | g.2556.peg.2294 | -
MI4PP: Myo-Inositol 4-Phosphatase | Water + 1D-myo-inositol 4-phosphate(2-) -> myo-inositol + hydrogenphosphate | cytosol | 3.1.3.25 | g.2556.peg.2294 | -